Benzoate degradation in Klebsiella pneumoniae UHKPC57
Subsystem of AGORA2 Klebsiella pneumoniae UHKPC57, a genome-scale metabolic model of Klebsiella pneumoniae UHKPC57, version 2.01. It holds 18 reactions and 26 genes.
Reactions are grouped by the subsystem they have in other AGORA2 strains.

1. 2-Oxo-2,5-dihydrofuran-5-acetate delta3-delat2-isomerase, EC 5.3.3.4
   Muconolactone ⇌ 5-Oxo-4,5-dihydrofuran-2-acetate  (cytoplasm)
   Genes: HK60_RS02965

2. 3-oxoadipate enol-lactone hydrolase, EC 3.1.1.24
   5-Oxo-4,5-dihydrofuran-2-acetate + Water → 3-Oxoadipate + proton  (cytoplasm)
   Genes: HK60_RS17830

3. 4-oxalocrotonate tautomerase, EC 5.3.2.6
   2-Hydroxymuconate ⇌ 4-Oxalocrotonate  (cytoplasm)
   Genes: HK60_RS11580

4. protocatechuate 3,4-dioxygenase, EC 1.13.11.3
   Protocatechuate + O2 → 3-Carboxy-cis,cis-muconate + 2 proton  (cytoplasm)
   Genes: HK60_RS0127200 or HK60_RS15785

5. 2-Carboxy-2,5-dihydro-5-oxofuran-2-acetate lyase (decyclizing), EC 5.5.1.2
   2-Carboxy-2,5-dihydro-5-oxofuran-2-acetate ⇌ 3-Carboxy-cis,cis-muconate + proton  (cytoplasm)
   Genes: HK60_RS17825 or WP_071596331.1

6. benzoate 1,2-dioxygenase, EC 1.14.12.10
   benzoate + proton + Nicotinamide adenine dinucleotide - reduced + O2 → cis-1,2-dihydroxycyclohexa-3,5-diene-1-carboxylate + Nicotinamide adenine dinucleotide  (cytoplasm)
   Genes: HK60_RS02950 or HK60_RS02955

7. 1,2-dihydrodihydroxybenzoate dehydrogenase, EC 1.3.1.25
   cis-1,2-dihydroxycyclohexa-3,5-diene-1-carboxylate + Nicotinamide adenine dinucleotide → Catechol + Carbon dioxide + proton + Nicotinamide adenine dinucleotide - reduced  (cytoplasm)
   Genes: HK60_RS02940 or WP_002893888.1

8. catechol 1,2-dioxygenase, EC 1.13.11.1
   Catechol + O2 → cis,cis-Muconate + proton  (cytoplasm)
   Genes: HK60_RS02960 or WP_004175986.1 or HK60_RS02960 or WP_004175986.1

9. muconate cycloisomerase, EC 5.5.1.1
   cis,cis-Muconate + proton ⇌ mucolactone  (cytoplasm)
   Genes: WP_022631273.1 or HK60_RS02970

10. Benzoate 1,2-dioxygenase, NADP, EC 1.14.12.10
   benzoate + proton + Nicotinamide adenine dinucleotide phosphate - reduced + O2 → cis-1,2-dihydroxycyclohexa-3,5-diene-1-carboxylate + Nicotinamide adenine dinucleotide phosphate  (cytoplasm)
   Genes: HK60_RS02950 or HK60_RS02955

11. benzoate 1,2-dioxygenase
   proton + Nicotinamide adenine dinucleotide - reduced + O2 + Toluate → cis-1,2-Dihydroxy-4-methylcyclohexa-3,5-diene-1-carboxylate + Nicotinamide adenine dinucleotide  (cytoplasm)
   Genes: HK60_RS05735

12. benzoylformate carboxy-lyase
   Benzoylformate + proton ⇌ Benzaldehyde + Carbon dioxide  (cytoplasm)
   Genes: HK60_RS03580 or HK60_RS17415

13. benzoate 1,2-dioxygenase
   proton + m-toluate + Nicotinamide adenine dinucleotide - reduced + O2 → 1,6-Dihydroxy-5-methylcyclohexa-2,4-dienecarboxylate + Nicotinamide adenine dinucleotide  (cytoplasm)
   Genes: HK60_RS05735

14. 4-Carboxy-2-hydroxymuconate semialdehyde Hydrolase
   4-Carboxy-2-hydroxymuconate semialdehyde + Water ⇌ 4-Carboxy-2-oxo-4-pentenoate + Formate + proton  (cytoplasm)
   Genes: HK60_RS19045

15. 4-carboxymuconolactone decarboxylase, EC 4.1.1.44
   2-Carboxy-2,5-dihydro-5-oxofuran-2-acetate + proton → 5-Oxo-4,5-dihydrofuran-2-acetate + Carbon dioxide  (cytoplasm)
   Genes: HK60_RS18505 or HK60_RS25815 or WP_004181631.1 or WP_004181228.1 or WP_004143067.1 or HK60_RS17835 or HK60_RS00010

16. catechol:oxygen 1,2-oxidoreductase
   3-Chlorocatechol + O2 ⇌ 2-Chloro-cis,cis-muconate + 2 proton  (cytoplasm)
   Genes: WP_004175986.1 or HK60_RS02960

17. catechol:oxygen 1,2-oxidoreductase
   O2 + 3,4,6-Trichlorocatechol ⇌ 2 proton + 2,3,5-Trichloro-cis,cis-muconate  (cytoplasm)
   Genes: HK60_RS02960 or WP_004175986.1

18. catechol 1,2-dioxygenase
   4-Chlorocatechol + O2 ⇌ 3-Chloro-cis,cis-muconate + 2 proton  (cytoplasm)
   Genes: HK60_RS02960 or WP_004175986.1

Genes: HK60_RS02965, HK60_RS11580, HK60_RS0127200, HK60_RS15785, HK60_RS02950, HK60_RS02955, HK60_RS02940, WP_002893888.1, HK60_RS05735, HK60_RS03580, HK60_RS17415, HK60_RS02960, WP_004175986.1, HK60_RS19045, HK60_RS18505, HK60_RS25815, WP_004181631.1, WP_004181228.1, WP_004143067.1, HK60_RS17835, HK60_RS00010, WP_022631273.1, HK60_RS02970, HK60_RS17830, HK60_RS17825, WP_071596331.1